C5-Branched dibasic acid metabolism - Pseudoalteromonas sp. KAN5
KEGG pathway pska00660
Organism: Pseudoalteromonas sp. KAN5 (Prokaryotes > Bacteria > other Gammaproteobacteria > Pseudoalteromonas)
Projected from a reference pathway through KEGG orthologs, so not all of it need apply to this organism.
Only part of this genome's gene assignments is listed here.
Class: Metabolism > Carbohydrate metabolism

[Isoleucine biosynthesis, pyruvate => 2-oxobutanoate (module M00535, partly present)]
(1) Pyruvate => (R)-2-Methylmalate. Reaction R07399.
(2) (R)-2-Methylmalate <=> 2-Methylmaleate. (R)-2-Methylmalate <=> 2-Methylmaleate + H2O (R03896, EC 4.2.1.35). Catalysed by 3-isopropylmalate/(R)-2-methylmalate dehydratase large subunit: leuC (KAN5_26500); 3-isopropylmalate/(R)-2-methylmalate dehydratase small subunit: leuD (KAN5_26490).
(3) 2-Methylmaleate <=> D-erythro-3-Methylmalate. 2-Methylmaleate + H2O <=> D-erythro-3-Methylmalate (R03898, EC 4.2.1.35). Catalysed by 3-isopropylmalate/(R)-2-methylmalate dehydratase large subunit: leuC; 3-isopropylmalate/(R)-2-methylmalate dehydratase small subunit: leuD.
(4) D-erythro-3-Methylmalate <=> 2-Oxobutanoate. 2-Oxobutanoate + CO2 + NADH + H+ <=> D-erythro-3-Methylmalate + NAD+ (R00994, EC 1.1.1.85). Catalysed by 3-isopropylmalate dehydrogenase: leuB (KAN5_26510).

[Further reactions]
  Pyruvate => (S)-2-Acetolactate. (S)-2-Acetolactate + CO2 <=> 2 Pyruvate (R00226, EC 2.2.1.6). Catalysed by acetolactate synthase I/II/III large subunit: ilvG (KAN5_31760); acetolactate synthase II small subunit: ilvM (KAN5_31770).
  Itaconate <=> Itaconyl-CoA. ATP + Itaconate + CoA <=> ADP + Orthophosphate + Itaconyl-CoA (R02404, EC 6.2.1.5). Catalysed by succinyl-CoA synthetase alpha subunit: KAN5_12540; succinyl-CoA synthetase beta subunit: sucC (KAN5_12550).
